Fructose and mannose metabolism in an organism or community that the file does not name
Subsystem of Oleispira_sp_MAG_04_testmultiplegenomes (TheMEMOLab/SalmonMicrobialGenomeAtlas_SMGA), a genome-scale metabolic model of an organism or community that the file does not name. It holds 6 reactions and 6 genes.

- D-Fructose 1-phosphate ⇌ Dihydroxyacetone phosphate + D-Glyceraldehyde in the cytosol. D-Fructose 1-Phosphate D-Glyceraldehyde-3-Phosphate-Lyase (EC 4.1.2.13), encoded by Oleispira_sp._MAG_04__testmultiplegenomes.RAST.CDS.3118.
- GTP + proton + D-Mannose 1-phosphate → GDP-alpha-D-mannose(2-) + Diphosphate in the cytosol. mannose-1-phosphate guanylyltransferase (EC 2.7.7.13), encoded by Oleispira_sp._MAG_04__testmultiplegenomes.RAST.CDS.2305 or Oleispira_sp._MAG_04__testmultiplegenomes.RAST.CDS.1107.
- GDP + proton + D-Mannose 1-phosphate → GDP-alpha-D-mannose(2-) + hydrogenphosphate in the cytosol. Mannose-1-Phosphate Guanylyltransferase (GDP) (EC 2.7.7.22), encoded by Oleispira_sp._MAG_04__testmultiplegenomes.RAST.CDS.2305 or Oleispira_sp._MAG_04__testmultiplegenomes.RAST.CDS.1107.
- D-Mannose 1-phosphate ⇌ D-Mannose 6-phosphate in the cytosol. Phosphomannomutase (EC 5.4.2.8), encoded by Oleispira_sp._MAG_04__testmultiplegenomes.RAST.CDS.377 or Oleispira_sp._MAG_04__testmultiplegenomes.RAST.CDS.2151.
- D-Mannose 6-phosphate ⇌ D-Fructose 6-phosphate in the cytosol. Mannose-6-Phosphate Isomerase (EC 5.3.1.8), encoded by Oleispira_sp._MAG_04__testmultiplegenomes.RAST.CDS.1107 or Oleispira_sp._MAG_04__testmultiplegenomes.RAST.CDS.2305.
- D-Fructose 6-phosphate + hydrogenphosphate → Acetyl phosphate + D-Erythrose 4-phosphate + Water in the cytosol. D-Fructose-6-phosphate D-erythrose-4-phosphate-lyase, encoded by Oleispira_sp._MAG_04__testmultiplegenomes.RAST.CDS.249.